Lactobacillus plantarum 19L3 (Tjmoutinho/Lactobacillus): Phosphonate and phosphinate metabolism
Organism: Lactiplantibacillus plantarum 19L3
3 reactions and 3 genes.
The model file names no subsystems; reactions are grouped by the subsystem or pathway that their identifiers have in BiGG, VMH, KEGG or MetaCyc, so a group may be only a fragment of its pathway.

1. CTP:ethanolamine-phosphate cytidylyltransferase, EC 2.7.7.14
   CTP + Ciliatine <=> PPi + H+ + CMPciliatine  (cytosol)
   Genes: 1399793_._4_._peg_._2446

2. (2-Aminoethyl)phosphonate:pyruvate aminotransferase, EC 2.6.1.37
   Pyruvate + Ciliatine <=> L-Alanine + Phosphonoacetaldehyde  (cytosol)
   Genes: 1399793_._4_._peg_._1000

3. 2-Phosphonoacetaldehyde phosphonohydrolase, EC 3.11.1.1
   H2O + Phosphonoacetaldehyde => Phosphate + H+ + Acetaldehyde  (cytosol)
   Genes: 1399793_._4_._peg_._999